One subsystem of Lactobacillus plantarum strain Nizo2262 (Tjmoutinho/Lactobacillus), a genome-scale metabolic model of Lactiplantibacillus plantarum: 3 reactions and 2 genes.
The model file names no subsystems; reactions are grouped by the subsystem or pathway that their identifiers have in BiGG, VMH, KEGG or MetaCyc, so a group may be only a fragment of its pathway.

1. Acylamide aminohydrolase, EC 3.5.1.4
   H2O + Benzamide => NH3 + Benzoate  (cytosol)
   Genes: 1590_._236_._peg_._92

2. rxn03721, EC 3.1.8.1
   H2O + DNTP <=> H+ + PNP + DETP  (cytosol)
   Genes: 1590_._236_._peg_._614

3. rxn03837, EC 3.1.8.1
   H2O + Paraoxon <=> H+ + PNP + Diethylphosphoric acid  (cytosol)
   Genes: 1590_._236_._peg_._614

Genes: 1590_._236_._peg_._92, 1590_._236_._peg_._614

Subsystem: Aminobenzoate degradation